Lactobacillus parabuchneri strain FAM23280 (Tjmoutinho/Lactobacillus): Fatty acid elongation
Organism: Lentilactobacillus parabuchneri
13 reactions and 5 genes.
The model file names no subsystems; reactions are grouped by the subsystem or pathway that their identifiers have in BiGG, VMH, KEGG or MetaCyc, so a group may be only a fragment of its pathway.

reaction | equation | compartment | EC | gene rule | PMID
(S)-3-Hydroxyhexadecanoyl-CoA:NAD+ oxidoreductase | NAD + (S)-3-Hydroxyhexadecanoyl-CoA ⇌ NADH + H+ + 3-Oxopalmitoyl-CoA | cytosol | 1.1.1.211, 1.1.1.35 | (152331__SBML_DOT SBML_DOT__peg_._1003 or 152331__SBML_DOT SBML_DOT__peg_._1841 or 152331__SBML_DOT SBML_DOT__peg_._888) or (152331__SBML_DOT SBML_DOT__peg_._1003 or 152331__SBML_DOT SBML_DOT__peg_._1841 or 152331__SBML_DOT SBML_DOT__peg_._888) | -
myristoyl-CoA:acetylCoA C-myristoyltransferase | Acetyl-CoA + Myristoyl-CoA ⇌ CoA + 3-Oxopalmitoyl-CoA | cytosol | 2.3.1.155, 2.3.1.16 | 152331__SBML_DOT SBML_DOT__peg_._1126 | -
Hexanoyl-CoA:acetyl-CoA C-acyltransferase | Acetyl-CoA + Hexanoyl-CoA ⇌ CoA + 3-Oxooctanoyl-CoA | cytosol | 2.3.1.16 | 152331__SBML_DOT SBML_DOT__peg_._1126 | -
(S)-Hydroxyoctanoyl-CoA:NAD+ oxidoreductase | NAD + (S)-Hydroxyoctanoyl-CoA ⇌ NADH + H+ + 3-Oxooctanoyl-CoA | cytosol | 1.1.1.211, 1.1.1.35 | (152331__SBML_DOT SBML_DOT__peg_._1003 or 152331__SBML_DOT SBML_DOT__peg_._1841 or 152331__SBML_DOT SBML_DOT__peg_._888) or (152331__SBML_DOT SBML_DOT__peg_._1003 or 152331__SBML_DOT SBML_DOT__peg_._1841 or 152331__SBML_DOT SBML_DOT__peg_._888) | -
(S)-3-Hydroxytetradecanoyl-CoA:NAD+ oxidoreductase | NAD + (S)-3-Hydroxytetradecanoyl-CoA ⇌ NADH + H+ + 3-Oxotetradecanoyl-CoA | cytosol | 1.1.1.211, 1.1.1.35 | (152331__SBML_DOT SBML_DOT__peg_._1003 or 152331__SBML_DOT SBML_DOT__peg_._1841 or 152331__SBML_DOT SBML_DOT__peg_._888) or (152331__SBML_DOT SBML_DOT__peg_._1003 or 152331__SBML_DOT SBML_DOT__peg_._1841 or 152331__SBML_DOT SBML_DOT__peg_._888) | -
Lauroyl-CoA:acetyl-CoA C-acyltransferase | Acetyl-CoA + Lauroyl-CoA ⇌ CoA + 3-Oxotetradecanoyl-CoA | cytosol | 2.3.1.16 | 152331__SBML_DOT SBML_DOT__peg_._1126 | -
(S)-Hydroxydecanoyl-CoA:NAD+ oxidoreductase | NAD + (S)-Hydroxydecanoyl-CoA ⇌ NADH + H+ + 3-Oxodecanoyl-CoA | cytosol | 1.1.1.211, 1.1.1.35 | (152331__SBML_DOT SBML_DOT__peg_._1003 or 152331__SBML_DOT SBML_DOT__peg_._1841 or 152331__SBML_DOT SBML_DOT__peg_._888) or (152331__SBML_DOT SBML_DOT__peg_._1003 or 152331__SBML_DOT SBML_DOT__peg_._1841 or 152331__SBML_DOT SBML_DOT__peg_._888) | -
Octanoyl-CoA:acetyl-CoA C-acyltransferase | Acetyl-CoA + Octanoyl-CoA ⇌ CoA + 3-Oxodecanoyl-CoA | cytosol | 2.3.1.16 | 152331__SBML_DOT SBML_DOT__peg_._1126 | -
Decanoyl-CoA:acetyl-CoA C-acyltransferase | Acetyl-CoA + Decanoyl-CoA ⇌ CoA + 3-Oxododecanoyl-CoA | cytosol | 2.3.1.16 | 152331__SBML_DOT SBML_DOT__peg_._1126 | -
(S)-3-Hydroxydodecanoyl-CoA:NAD+ oxidoreductase | NAD + (S)-3-Hydroxydodecanoyl-CoA ⇌ NADH + H+ + 3-Oxododecanoyl-CoA | cytosol | 1.1.1.211, 1.1.1.35 | (152331__SBML_DOT SBML_DOT__peg_._1003 or 152331__SBML_DOT SBML_DOT__peg_._1841 or 152331__SBML_DOT SBML_DOT__peg_._888) or (152331__SBML_DOT SBML_DOT__peg_._1003 or 152331__SBML_DOT SBML_DOT__peg_._1841 or 152331__SBML_DOT SBML_DOT__peg_._888) | -
(3S)-3-Hydroxyacyl-CoA:NAD+ oxidoreductase | NAD + (S)-3-Hydroxyacyl-CoA ⇌ NADH + H+ + 3-Oxoacyl-CoA | cytosol | 1.1.1.-, 1.1.1.211, 1.1.1.35 | 152331__SBML_DOT SBML_DOT__peg_._1003 or 152331__SBML_DOT SBML_DOT__peg_._1841 or 152331__SBML_DOT SBML_DOT__peg_._888 | -
(S)-Hydroxyhexanoyl-CoA:NAD+ oxidoreductase | NAD + (S)-Hydroxyhexanoyl-CoA ⇌ NADH + H+ + 3-Oxohexanoyl-CoA | cytosol | 1.1.1.211, 1.1.1.35 | (152331__SBML_DOT SBML_DOT__peg_._1003 or 152331__SBML_DOT SBML_DOT__peg_._1841 or 152331__SBML_DOT SBML_DOT__peg_._888) or (152331__SBML_DOT SBML_DOT__peg_._1003 or 152331__SBML_DOT SBML_DOT__peg_._1841 or 152331__SBML_DOT SBML_DOT__peg_._888) | -
butanoyl-CoA:acetyl-CoA C-butanoyltransferase | Acetyl-CoA + Butyryl-CoA ⇌ CoA + 3-Oxohexanoyl-CoA | cytosol | 2.3.1.16, 2.3.1.9 | 152331__SBML_DOT SBML_DOT__peg_._1126 or 152331__SBML_DOT SBML_DOT__peg_._1126 | -

Genes: 152331__SBML_DOT, SBML_DOT__peg_._1003, SBML_DOT__peg_._1841, SBML_DOT__peg_._888, SBML_DOT__peg_._1126